fwgem Ectocarpus sp6 SP: icosapentaenoate biosynthesis III (8-desaturase, mammals)
Organism: Ectocarpus
4 reactions and 14 genes.

1. RXN-13441
   malonyl-CoA + α-linolenoyl-CoA + H+ => (11Z,14Z,17Z)-3-oxoicosatrienoyl-CoA + coenzyme A + CO2  (cytosol)
   Genes: (Ecto_sp6_S_contig302_9310_1) or (Ecto_sp6_S_contig125_2408_1) or (Ecto_sp6_S_contig7_16107_1) or (Ecto_sp6_S_contig160_4620_1) or (Ecto_sp6_S_contig8_16982_1) or (Ecto_sp6_S_contig46_12608_1) or (Ecto_sp6_S_contig302_9310_1 and Ecto_sp6_S_contig64_15270_1) or (Ecto_sp6_S_contig46_12609_1) or (Ecto_sp6_S_contig64_15270_1)

2. RXN-12994
   (11Z,14Z,17Z)-3-oxoicosatrienoyl-CoA + NAD(P)H + H+ => (3R,11Z,14Z,17Z)-3-hydroxyicosatrienoyl-CoA + NAD(P)+  (cytosol)
   Genes: Ecto_sp6_S_contig12_2148_1

3. RXN-13001
   (3R,11Z,14Z,17Z)-3-hydroxyicosatrienoyl-CoA => (2E,11Z,14Z,17Z)-icosatetraenoyl-CoA + H2O  (cytosol)
   Genes: (Ecto_sp6_S_contig59_14518_1) or (Ecto_sp6_S_contig74_16507_1)

4. RXN-12997
   (2E,11Z,14Z,17Z)-icosatetraenoyl-CoA + NADH + H+ => (11Z,14Z,17Z)-icosatrienoyl-CoA + NAD+  (cytosol)
   Genes: (Ecto_sp6_S_contig75_16644_1) or (Ecto_sp6_S_contig35_10466_1) or (Ecto_sp6_S_contig16_4543_1)